One subsystem of output_pathwaytools_HS (PaulineGHG/aucomana), a genome-scale metabolic model of an organism or community that the file does not name: 3 reactions and 3 genes.

reaction | equation | compartment | EC | gene rule | PMID
nicotinate-nucleotide--dimethylbenzimidazole phosphoribosyltransferase | β-nicotinate D-ribonucleotide + 5-methoxybenzimidazole => 5-methoxybenzimidazole ribotide phosphate + nicotinate + H+ | cytosol | - | CP000802_1_2106 | -
cobalamin 5'-phosphate synthase | adenosylcobinamide-GDP + 5-methoxybenzimidazole ribotide phosphate => Coα-[α-(5-methoxybenzimidazolyl)]-Coβ-adenosylcobamide 5'-phosphate + GMP + H+ | cytosol | - | CP000802_1_2107 | -
alpha-ribazole phosphatase | Coα-[α-(5-methoxybenzimidazolyl)]-Coβ-adenosylcobamide 5'-phosphate + H2O => Coα-[α-(5-methoxybenzimidazolyl)]-Coβ-adenosylcobamide + phosphate | cytosol | - | CP000802_1_0689 | -

Genes: CP000802_1_2106, CP000802_1_2107, CP000802_1_0689

Subsystem: 5-methoxybenzimidazolyl adenosylcobamide biosynthesis from adenosylcobinamide-GDP